Lysine degradation in Bacteroides finegoldii (metagenomic species pangenome msp_0022)
Subsystem of Gut microbiome atlas model msp_0022, a genome-scale metabolic model of Bacteroides finegoldii (metagenomic species pangenome msp_0022). It holds 5 reactions.
The model file names no subsystems; reactions are grouped by the subsystem or pathway that their identifiers have in BiGG, VMH, KEGG or MetaCyc, so a group may be only a fragment of its pathway.

1. L-Lysine 2,3-aminomutase (rxn00321), EC 5.4.3.2
   L-Lysine ⇌ L-beta-Lysine  (cytosol)

2. L-Lysine carboxy-lyase (rxn00322), EC 4.1.1.18
   L-Lysine + H+ → CO2 + Cadaverine  (cytosol)

3. Butanoyl-CoA:acetoacetate CoA-transferase (rxn00994), EC 2.8.3.9
   Butyryl-CoA + Acetoacetate ⇌ Butyrate + Acetoacetyl-CoA  (cytosol)

4. 4-Trimethylammoniobutanal:NAD+ 1-oxidoreductase (rxn02350), EC 1.2.1.3, 1.2.1.47
   H2O + NAD + 4-Trimethylammoniobutanal → NADH + 2 H+ + gamma-butyrobetaine  (cytosol)

5. 5,10-Methylenetetrahydrofolate:glycine hydroxymethyltransferase (rxn02351), EC 2.1.2.1, 4.1.2.-
   Glycine + 4-Trimethylammoniobutanal ⇌ 3-Hydroxy-N6,N6,N6-trimethyl-L-lysine  (cytosol)